L-ornithine biosynthesis I in Faecalibacterium taiwanense
Subsystem of faecalibacterium_taiwanense (brovolia/bacmodel), a genome-scale metabolic model of Faecalibacterium taiwanense. It holds 4 reactions and 5 genes.

1. N2-Acetyl-L-ornithine:2-oxoglutarate aminotransferase (rxn01637_c0), EC 2.6.1.11
   2-Oxoglutarate + N-Acetylornithine ⇌ L-Glutamate + 2-Acetamido-5-oxopentanoate  (cytosol)
   Genes: scaffold4_size319973_263
   KEGG R02283; MetaNetX MNXR95388

2. Acetyl-CoA:L-glutamate N-acetyltransferase (rxn00192_c0), EC 2.3.1.1
   L-Glutamate + Acetyl-CoA → H+ + CoA + N-Acetyl-L-glutamate  (cytosol)
   Genes: scaffold4_size319973_265 or scaffold4_size319973_267
   KEGG R00259; MetaNetX MNXR95259

3. ATP:N-acetyl-L-glutamate 5-phosphotransferase (rxn01917_c0), EC 2.7.2.8
   ATP + N-Acetyl-L-glutamate ⇌ ADP + n-acetylglutamyl-phosphate  (cytosol)
   Genes: scaffold4_size319973_264
   KEGG R02649; MetaNetX MNXR95256

4. N-acetyl-L-glutamate-5-semialdehyde:NADP+ 5-oxidoreductase (phosphrylating) (rxn02465_c0), EC 1.2.1.38
   Phosphate + NADP + 2-Acetamido-5-oxopentanoate ⇌ H+ + NADPH + n-acetylglutamyl-phosphate  (cytosol)
   Genes: scaffold4_size319973_266
   KEGG R03443; MetaNetX MNXR95530